One carbon pool by folate in an organism or community that the file does not name
Subsystem of SRR9220558.asm1 (Gibbons-Lab/2021_microbiome_course_data), a genome-scale metabolic model of an organism or community that the file does not name. It holds 3 reactions and 5 genes.
The model file names no subsystems; reactions are grouped by the subsystem or pathway that their identifiers have in BiGG, VMH, KEGG or MetaCyc, so a group may be only a fragment of its pathway.

reaction | equation | compartment | EC | gene rule | PMID
DHFR2i: Dihydrofolate reductase (NAD+) | 7,8-Dihydrofolate + H+ + NADH => NAD+ + 5,6,7,8-Tetrahydrofolate | cytosol | 1.5.1.3 | k141_145_174 or k141_240_149 | -
GCCb: Glycine cleavage complex | S Aminomethyldihydrolipoylprotein CH6NS2X + 5,6,7,8-Tetrahydrofolate => Dihydrolipolprotein H2S2X + 5,10-Methylenetetrahydrofolate + Ammonium | cytosol | 2.1.2.10 | k141_145_81 or (k141_145_81 and k141_145_82) | -
FGFT_1 | N1-(5-Phospho-D-ribosyl)glycinamide + H2O + 5,10-Methenyltetrahydrofolate => N2-Formyl-N1-(5-phospho-D-ribosyl)glycinamide + 2 H+ + 5,6,7,8-Tetrahydrofolate | cytosol | - | k141_189_8 | -

Genes: k141_145_174, k141_240_149, k141_189_8, k141_145_81, k141_145_82